One subsystem of iSbBS512_1146 (pascalaldo/bigg_models_data), a genome-scale metabolic model of an organism or community that the file does not name: 31 reactions and 13 genes.

reaction | equation | compartment | EC | gene rule | PMID
Octadecenoate transport via proton symport | octadecenoate (n-C18:1) [periplasm] + H+ [periplasm] -> H+ [cytosol] + octadecenoate (n-C18:1) [cytosol] | several | - | SbBS512_E2729 | -
Hexadecanoate transport via proton symport | Hexadecanoate (n-C16:0) [periplasm] + H+ [periplasm] -> Hexadecanoate (n-C16:0) [cytosol] + H+ [cytosol] | several | - | SbBS512_E2724 | -
1-deoxy-d-xyluose transport | 1-deoxy-D-xylulose [extracellular space] <-> 1-deoxy-D-xylulose [periplasm] | several | - | SbBS512_E0238 or SbBS512_E1614 or SbBS512_E0724 | -
Chitobiose transport via PTS | Chitobiose [periplasm] + Phosphoenolpyruvate [cytosol] -> chitobiose-6-phosphate [cytosol] + Pyruvate [cytosol] | several | - | SbBS512_E1978 and SbBS512_E1982 and SbBS512_E1979 and SbBS512_E2765 and SbBS512_E2764 | - Closed in the default model.
Nicotinamide riboside transport | N-Ribosylnicotinamide [periplasm] -> N-Ribosylnicotinamide [cytosol] | several | - | SbBS512_E0673 | -
Octadecanoate transport via proton symport | octadecanoate (n-C18:0) [periplasm] + H+ [periplasm] -> H+ [cytosol] + octadecanoate (n-C18:0) [cytosol] | several | - | SbBS512_E2729 | -
L-gulonate transport | L-gulonate [extracellular space] <-> L-gulonate [periplasm] | several | - | SbBS512_E0238 or SbBS512_E1614 or SbBS512_E0724 | -
Tetradecanoate transport via proton symport | tetradecanoate (n-C14:0) [periplasm] + H+ [periplasm] -> H+ [cytosol] + tetradecanoate (n-C14:0) [cytosol] | several | - | SbBS512_E2730 | -
Dodecanoate transport via proton symport | Dodecanoate (n-C12:0) [periplasm] + H+ [periplasm] -> H+ [cytosol] + Dodecanoate (n-C12:0) [cytosol] | several | - | SbBS512_E2730 | -
myo-inositol transport | myo-Inositol [periplasm] + H+ [periplasm] -> H+ [cytosol] + myo-Inositol [cytosol] | several | - | - | -
inositol transport in via proton symport | H+ [extracellular space] + myo-Inositol [extracellular space] <-> H+ [cytosol] + myo-Inositol [cytosol] | several | - | - | -
tricarballylate transport into periplasm | tricarballylate [extracellular space] -> tricarballylate [periplasm] | several | - | - | -
L-leucine transport in via sodium symport | Sodium [periplasm] + L-Leucine [periplasm] <-> L-Leucine [cytosol] + Sodium [cytosol] | several | - | SbBS512_E0320 | -
4-hydroxy-L-threonine transport | 4-Hydroxy-L-threonine [extracellular space] <-> 4-Hydroxy-L-threonine [periplasm] | several | - | SbBS512_E0238 or SbBS512_E1614 or SbBS512_E0724 | -
Butyrate transport via proton symport; reversible (periplasm) | Butyrate (n-C4:0) [periplasm] + H+ [periplasm] <-> H+ [cytosol] + Butyrate (n-C4:0) [cytosol] | several | - | - | -
3-(3-hydroxyphenyl)propionate transport via proton symport; reversible (periplasm) | 3-(3-hydroxy-phenyl)propionate [periplasm] + H+ [periplasm] <-> H+ [cytosol] + 3-(3-hydroxy-phenyl)propionate [cytosol] | several | - | - | -
cytosine transport in via proton symport (periplasm) | Cytosine [periplasm] + H+ [periplasm] -> Cytosine [cytosol] + H+ [cytosol] | several | - | - | -
D-galactonate transport via proton symport (periplasm) | D-Galactonate [periplasm] + H+ [periplasm] -> H+ [cytosol] + D-Galactonate [cytosol] | several | - | - | -
5-Dehydro-D-gluconate transport via proton symport; reversible (periplasm) | 5-Dehydro-D-gluconate [periplasm] + H+ [periplasm] <-> H+ [cytosol] + 5-Dehydro-D-gluconate [cytosol] | several | - | - | -
L-xylulose transport in via proton symport (periplasm) | L-Xylulose [periplasm] + H+ [periplasm] -> L-Xylulose [cytosol] + H+ [cytosol] | several | - | - | -
D-allose transport via ABC system (periplasm) | ATP [cytosol] + H2O [cytosol] + D-Allose [periplasm] -> ADP [cytosol] + H+ [cytosol] + D-Allose [cytosol] + Phosphate [cytosol] | several | - | - | -
S-methylmethionine permease (periplasm) | S-Methyl-L-methionine [periplasm] + H+ [periplasm] -> S-Methyl-L-methionine [cytosol] + H+ [cytosol] | several | - | - | -
Cyanate transport via proton symport (periplasm) | Cyanate [periplasm] + H+ [periplasm] -> Cyanate [cytosol] + H+ [cytosol] | several | - | - | -
uracil transport in via proton symport; reversible (periplasm) | Uracil [periplasm] + H+ [periplasm] <-> H+ [cytosol] + Uracil [cytosol] | several | - | - | -
acetoacetate transport via proton symport  (periplasm) | Acetoacetate [periplasm] + H+ [periplasm] <-> Acetoacetate [cytosol] + H+ [cytosol] | several | - | - | -
cytidine transport in via proton symport; reversible (periplasm) | Cytidine [periplasm] + H+ [periplasm] <-> H+ [cytosol] + Cytidine [cytosol] | several | - | - | -
Lactose transport via proton symport (periplasm) | Lactose [periplasm] + H+ [periplasm] <-> Lactose [cytosol] + H+ [cytosol] | several | - | - | -
Xanthosine transport via proton symport (periplasm) | Xanthosine [periplasm] + H+ [periplasm] <-> Xanthosine [cytosol] + H+ [cytosol] | several | - | - | -
L-idonate transport via proton symport; reversible (periplasm) | L-Idonate [periplasm] + H+ [periplasm] <-> H+ [cytosol] + L-Idonate [cytosol] | several | 3.6.3 | - | -
uridine transport in via proton symport; reversible (periplasm) | Uridine [periplasm] + H+ [periplasm] <-> Uridine [cytosol] + H+ [cytosol] | several | - | - | -
3-hydroxycinnamic acid transport via proton symport; reversible (periplasm) | H+ [periplasm] + 3-hydroxycinnamic acid [periplasm] <-> H+ [cytosol] + 3-hydroxycinnamic acid [cytosol] | several | - | - | -

Subsystem: Transport